cmtKEGGModel (sysbiomics/Cordyceps_militaris-GEM): Fructose and mannose metabolism
Organism: an organism or community that the file does not name
21 reactions and 38 genes.

1. ATP:D-mannose 6-phosphotransferase, EC 2.7.1.1, 2.7.1.7
   ATP + D-Mannose ⇌ ADP + D-Mannose 6-phosphate  (system)
   Genes: (CCM_03320) or (CCM_04278) or (CCM_04625) or (CCM_06280) or (CCM_08316)

2. D-mannose 6-phosphate 1,6-phosphomutase, EC 5.4.2.8
   D-Mannose 6-phosphate ⇌ D-Mannose 1-phosphate  (system)
   Genes: CCM_01558

3. GTP:alpha-D-mannose-1-phosphate guanylyltransferase, EC 2.7.7.13
   GTP + D-Mannose 1-phosphate ⇌ Diphosphate + GDP-mannose  (system)
   Genes: CCM_08766

4. D-mannose-6-phosphate aldose-ketose-isomerase, EC 5.3.1.8
   D-Mannose 6-phosphate ⇌ beta-D-Fructose 6-phosphate  (system)
   Genes: CCM_09643

5. ATP:D-fructose 6-phosphotransferase, EC 2.7.1.1, 2.7.1.4
   ATP + D-Fructose ⇌ ADP + beta-D-Fructose 6-phosphate  (system)
   Genes: (CCM_03320) or (CCM_04278) or (CCM_04625) or (CCM_06280) or (CCM_08316)

6. D-Mannitol-1-phosphate:NAD+ 5-oxidoreductase, EC 1.1.1.17
   NAD+ + D-Mannitol 1-phosphate ⇌ NADH + H+ + beta-D-Fructose 6-phosphate  (system)
   Genes: CCM_09287

7. ATP:D-fructose-6-phosphate 2-phosphotransferase, EC 2.7.1.105
   ATP + beta-D-Fructose 6-phosphate → ADP + beta-D-Fructose 2,6-bisphosphate  (system)
   Genes: CCM_04416

8. D-Fructose-2,6-bisphosphate 2-phosphohydrolase, EC 3.1.3.46
   H2O + beta-D-Fructose 2,6-bisphosphate → Orthophosphate + beta-D-Fructose 6-phosphate  (system)
   Genes: (CCM_03791) or (CCM_06790)

9. L-rhamnofuranose:NAD+ 1-oxidoreductase, EC 1.1.1.173
   NAD+ + L-Rhamnofuranose ⇌ NADH + H+ + L-Rhamnono-1,4-lactone  (system)
   Genes: CCM_06363

10. L-rhamno-1,4-lactone lactonohydrolase, EC 3.1.1.65
   H2O + L-Rhamnono-1,4-lactone ⇌ L-Rhamnonate  (system)
   Genes: CCM_02003

11. L-rhamnose:NADP+ 1-oxidoreductase, EC 1.1.1.377, 1.1.1.378
   NADP+ + L-Rhamnose ⇌ NADPH + H+ + L-Rhamnono-1,4-lactone  (system)
   Genes: CCM_06363

12. L-rhamnose:NAD+ 1-oxidoreductase, EC 1.1.1.378
   NAD+ + L-Rhamnose ⇌ NADH + H+ + L-Rhamnono-1,4-lactone  (system)
   Genes: CCM_06363

13. D-glucitol:NADP+ oxidoreductase, EC 1.1.1.289
   NADPH + H+ + L-Sorbose → NADP+ + D-Sorbitol  (system)
   Genes: (CCM_03371) or (CCM_05114) or (CCM_06357) or (CCM_06770) or (CCM_07859) or (CCM_08257) or (CCM_08784) or (CCM_09007)

14. D-Glucitol:NAD+ 2-oxidoreductase, EC 1.1.1.14, 1.1.1.15
   NAD+ + D-Sorbitol ⇌ NADH + H+ + D-Fructose  (system)
   Genes: (CCM_05393) or (CCM_06561)

15. ATP:D-fructose 1-phosphotransferase, EC 2.7.1.3
   ATP + D-Fructose ⇌ ADP + D-Fructose 1-phosphate  (system)
   Genes: CCM_05591

16. D-fructose 1-phosphate D-glyceraldehyde-3-phosphate-lyase, EC 4.1.2.13
   D-Fructose 1-phosphate ⇌ Glycerone phosphate + D-Glyceraldehyde  (system)
   Genes: (CCM_00743) or (CCM_06361) or (CCM_08255)

17. ATP:D-glyceraldehyde 3-phosphotransferase, EC 2.7.1.28
   ATP + D-Glyceraldehyde → ADP + D-Glyceraldehyde 3-phosphate  (system)
   Genes: (CCM_01642) or (CCM_03212) or (CCM_08253)

18. D-Glucitol:NADP+ 1-oxidoreductase, EC 1.1.1.21
   NADP+ + D-Sorbitol ⇌ NADPH + H+ + alpha-D-Glucose  (system)
   Genes: (CCM_03850) or (CCM_06364)

19. D-allose-6-phosphate aldose-ketose-isomerase, EC 5.3.1.6
   D-Allose 6-phosphate ⇌ D-Allulose 6-phosphate  (system)
   Genes: (CCM_01641) or (CCM_08256)

20. 2-dehydro-3-deoxy-L-rhamnonate (S)-lactaldehyde lyase (pyruvate-forming), EC 4.1.2.53
   2-Dehydro-3-deoxy-L-rhamnonate ⇌ Pyruvate + (S)-Lactaldehyde  (system)
   Genes: (CCM_07759) or (CCM_07861)

21. ADPmannose sugarphosphohydrolase, EC 3.6.1.21
   H2O + ADP-mannose → AMP + D-Mannose 1-phosphate  (system)
   Genes: CCM_06625